Path2Models BMID000000141228: Biosynthesis of ansamycins
Organism: Staphylococcus aureus (strain MSSA476)
1 reaction and 1 gene.
The model assigns no subsystems; reactions are grouped by the KEGG pathway of their KEGG reaction, so a group may be only a fragment of its pathway. Arrows are two-way because the pipeline did not curate directions.

- sedoheptulose 7-phosphate(2-) + 1-deoxy-1-imino-D-erythrose 4-phosphate ⇌ 3-amino-3-deoxy-D-fructose 6-phosphate + D-ribose 5-phosphate in the intracellular. sedoheptulose-7-phosphate:D-glyceraldehyde-3-phosphate glycolaldehydetransferase (EC 2.2.1.-, 2.2.1.1), encoded by SAS1282.